Transport in an organism or community that the file does not name (part 1 of 2)
Subsystem of Product (YiannisVasilas/Project), a genome-scale metabolic model of an organism or community that the file does not name. It holds 450 reactions and 124 genes.
The model file names no subsystems; reactions are grouped by the subsystem or pathway that their identifiers have in BiGG, VMH, KEGG or MetaCyc, so a group may be only a fragment of its pathway.

- 2 Ferricytochromec [cytosol] + 2 H [cytosol] + Ubiquinol [cytosol] ⇌ 2 Ferrocytochromec [cytosol] + 4 H [periplasm] + Ubiquinone [cytosol]. ubiquinol-cytochrome c reductase, iron-sulfur protein, encoded by 82_23.
- ATP [cytosol] + H2O [cytosol] + L-Aspartate [periplasm] → ADP [cytosol] + L-Aspartate [cytosol] + H [cytosol] + Orthophosphate [cytosol]. ABC L-aspartate transporter, no gene assigned.
- 2 H [periplasm] + NH3 [periplasm] → 2 H [cytosol] + NH3 [cytosol]. Ammonia transport via proton symport, no gene assigned.
- ATP [cytosol] + H2O [cytosol] + Maltose [periplasm] → ADP [cytosol] + H [cytosol] + Maltose [cytosol] + Orthophosphate [cytosol]. ABC Maltose transporter, encoded by 141_10 or 113_20 or 111_129 or 111_124 or 98_3 or 82_20 or 80_40 or 8_15 or 110_39 or 71_49 or 50_2 or 112_16 or 106_2 or 127_2 or 69_69 or 131_69 or 65_13 or 130_11 or 16_12 or 130_58 or 69_18 or 73_37 or 109_84 or 15_2 or 80_28 or 79_37 or 69_72 or 84_29 or 113_46 or 118_17 or 111_185 or 83_54 or 112_107 or 65_29 or 111_25 or 137_17 or 71_68 or 112_142 or 112_189 or 113_106 or 115_11 or 113_76 or 83_48 or 111_56 or 81_6 or 83_9 or 122_3 or 120_6 or 127_143 or 132_57 or 109_25 or 111_57 or 109_21 or 112_29 or 129_52.
- ATP [cytosol] + H2O [cytosol] + Orthophosphate [periplasm] → ADP [cytosol] + H [cytosol] + 2 Orthophosphate [cytosol]. ABC phosphate transporter, no gene assigned.
- ATP [cytosol] + Co2 [periplasm] + H2O [cytosol] → ADP [cytosol] + Cobaltion [cytosol] + H [cytosol] + Orthophosphate [cytosol]. ABC Co2+ transporter, no gene assigned.
- ATP [cytosol] + H2O [cytosol] + Heme [cytosol] → ADP [cytosol] + H [cytosol] + Heme [periplasm] + Orthophosphate [cytosol]. ABC heme exporter, no gene assigned.
- Heme [extracellular] ⇌ Heme [periplasm]. heme transport via diffusion, no gene assigned.
- H2O [cytosol] → H2O [periplasm]. H2O transport via diffusion, no gene assigned.
- Calcium [cytosol] + Sodium [periplasm] ⇌ Calcium [periplasm] + Sodium [cytosol]. Sodium/Calcium antiporter (1:1), no gene assigned.
- Calcium [extracellular] ⇌ Calcium [periplasm]. Calcium transport via diffusion, no gene assigned.
- CO2 [periplasm] ⇌ CO2 [cytosol]. CO2 transport via diffusion, no gene assigned.
- Oxygen [periplasm] ⇌ Oxygen [cytosol]. O2 transport via diffusion, no gene assigned.
- L-Arginine [extracellular] ⇌ L-Arginine [periplasm]. arginine transport via diffusion, no gene assigned.
- L-Arginine [periplasm] + ATP [cytosol] + H2O [cytosol] → ADP [cytosol] + L-Arginine [cytosol] + H [cytosol] + Orthophosphate [cytosol]. ABC L-arginine transporter, no gene assigned.
- L-Histidine [extracellular] ⇌ L-Histidine [periplasm]. histidine transport via diffusion, no gene assigned.
- ATP [cytosol] + H2O [cytosol] + L-Histidine [periplasm] → ADP [cytosol] + H [cytosol] + L-Histidine [cytosol] + Orthophosphate [cytosol]. ABC L-histidine transporter, no gene assigned.
- L-Lysine [extracellular] ⇌ L-Lysine [periplasm]. lysine transport via diffusion, no gene assigned.
- ATP [cytosol] + H2O [cytosol] + L-Lysine [periplasm] → ADP [cytosol] + H [cytosol] + L-Lysine [cytosol] + Orthophosphate [cytosol]. ABC L-lysine transporter, no gene assigned.
- L-Cysteine [extracellular] ⇌ L-Cysteine [periplasm]. cysteine transport via diffusion, no gene assigned.
- ATP [cytosol] + L-Cysteine [periplasm] + H2O [cytosol] → ADP [cytosol] + L-Cysteine [cytosol] + H [cytosol] + Orthophosphate [cytosol]. ABC L-cysteine transporter, no gene assigned.
- L-Glutamine [extracellular] ⇌ L-Glutamine [periplasm]. glutamine transport via diffusion, no gene assigned.
- ATP [cytosol] + L-Glutamine [periplasm] + H2O [cytosol] → ADP [cytosol] + L-Glutamine [cytosol] + H [cytosol] + Orthophosphate [cytosol]. ABC L-glutamine transporter, no gene assigned.
- L-Leucine [extracellular] ⇌ L-Leucine [periplasm]. L-leucine transport via diffusion, no gene assigned.
- ATP [cytosol] + H2O [cytosol] + L-Leucine [periplasm] → ADP [cytosol] + H [cytosol] + L-Leucine [cytosol] + Orthophosphate [cytosol]. ABC L-leucine transporter, no gene assigned.
- L-Isoleucine [extracellular] ⇌ L-Isoleucine [periplasm]. L-isoleucine transport via diffusion, no gene assigned.
- ATP [cytosol] + H2O [cytosol] + L-Isoleucine [periplasm] → ADP [cytosol] + H [cytosol] + L-Isoleucine [cytosol] + Orthophosphate [cytosol]. ABC L-isoleucine transporter, no gene assigned.
- L-Valine [extracellular] ⇌ L-Valine [periplasm]. L-valine transport via diffusion, no gene assigned.
- ATP [cytosol] + H2O [cytosol] + L-Valine [periplasm] → ADP [cytosol] + H [cytosol] + Orthophosphate [cytosol] + L-Valine [cytosol]. ABC L-valine transporter, no gene assigned.
- L-Methionine [extracellular] ⇌ L-Methionine [periplasm]. L-methionine transport via diffusion, no gene assigned.
- ATP [cytosol] + H2O [cytosol] + L-Methionine [periplasm] → ADP [cytosol] + H [cytosol] + L-Methionine [cytosol] + Orthophosphate [cytosol]. ABC L-methionine transporter, no gene assigned.
- D-Alanyl-D-alanine [extracellular] ⇌ D-Alanyl-D-alanine [periplasm]. D-Alanyl-D-alanine transport via diffusion, no gene assigned.
- D-Alanyl-D-alanine [periplasm] + ATP [cytosol] + H2O [cytosol] → ADP [cytosol] + D-Alanyl-D-alanine [cytosol] + H [cytosol] + Orthophosphate [cytosol]. ABC D-Alanyl-D-alanine transporter, no gene assigned.
- Glutathione [extracellular] ⇌ Glutathione [periplasm]. glutathione transport via diffusion, no gene assigned.
- ATP [cytosol] + Glutathione [periplasm] + H2O [cytosol] → ADP [cytosol] + Glutathione [cytosol] + H [cytosol] + Orthophosphate [cytosol]. ABC glutathione (reduced) transporter, no gene assigned.
- Glutathionedisulfide [extracellular] ⇌ Glutathionedisulfide [periplasm]. Glutathione disulfide transport via diffusion, no gene assigned.
- ATP [cytosol] + Glutathionedisulfide [periplasm] + H2O [cytosol] → ADP [cytosol] + Glutathionedisulfide [cytosol] + H [cytosol] + Orthophosphate [cytosol]. ABC Glutathione disulfide (oxidized) transporter, no gene assigned.
- Cobamidecoenzyme [extracellular] ⇌ Cobamidecoenzyme [periplasm]. cobalamin transport via diffusion, no gene assigned.
- Cobamidecoenzyme [periplasm] + ATP [cytosol] + H2O [cytosol] → Cobamidecoenzyme [cytosol] + ADP [cytosol] + H [cytosol] + Orthophosphate [cytosol]. ABC cobalamin (Cobamide coenzyme) transporter, encoded by 127_3 or 141_10 or 104_5 or 112_85 or 127_2 or 83_48 or 120_11 or 144_3 or 38_10 or 8_23 or 109_25 or 153_16 or 132_57 or 50_2 or 127_105 or 112_189 or 73_97.
- Cu2+ [extracellular] ⇌ Cu2+ [periplasm]. Cu2+ transport via diffusion, no gene assigned.
- ATP [cytosol] + Cu2+ [periplasm] + H2O [cytosol] → ADP [cytosol] + Cu2+ [cytosol] + H [cytosol] + Orthophosphate [cytosol]. ABC Cu2+ transporter, encoded by 127_3 or 141_10 or 104_5 or 112_85 or 127_2 or 83_48 or 120_11 or 144_3 or 38_10 or 8_23 or 109_25 or 153_16 or 132_57 or 50_2 or 127_105 or 112_189 or 73_97.
- Zinc [extracellular] ⇌ Zinc [periplasm]. zinc transport via diffusion, no gene assigned.
- ATP [cytosol] + H2O [cytosol] + Zinc [periplasm] → ADP [cytosol] + H [cytosol] + Orthophosphate [cytosol] + Zinc [cytosol]. ABC zinc transporter, no gene assigned.
- Mn2 [extracellular] ⇌ Mn2 [periplasm]. Mn+2 transport via diffusion, no gene assigned.
- ATP [cytosol] + H2O [cytosol] + Mn2 [periplasm] → ADP [cytosol] + H [cytosol] + Mn2 [cytosol] + Orthophosphate [cytosol]. ABC Mn+2 transporter, no gene assigned.
- Fe2 [extracellular] ⇌ Fe2 [periplasm]. Fe+2 transport via diffusion, no gene assigned.
- ATP [cytosol] + Fe2 [periplasm] + H2O [cytosol] → ADP [cytosol] + Fe2 [cytosol] + H [cytosol] + Orthophosphate [cytosol]. ABC Fe+2 transporter, no gene assigned.
- Co2 [extracellular] ⇌ Co2 [periplasm]. Co2+ transport via diffusion, no gene assigned.
- Thiosulfate [extracellular] ⇌ thiosulfate [periplasm]. thiosulfate transport via diffusion, no gene assigned.
- ATP [cytosol] + H2O [cytosol] + thiosulfate [periplasm] → ADP [cytosol] + H [cytosol] + Orthophosphate [cytosol] + Thiosulfate [cytosol]. ABC thiosulfate transporter, no gene assigned.
- sulfate [extracellular] ⇌ sulfate [periplasm]. sulfate transport via diffusion, no gene assigned.
- Sodium [periplasm] + sulfate [periplasm] ⇌ Sodium [cytosol] + Sulfate [cytosol]. Sodium/Sulfate symporter, no gene assigned.
- Molybdate [extracellular] ⇌ Molybdate [periplasm]. molybdate transport via diffusion, no gene assigned.
- ATP [cytosol] + H2O [cytosol] + Molybdate [periplasm] ⇌ ADP [cytosol] + H [cytosol] + Molybdate [cytosol] + Orthophosphate [cytosol]. ABC molybdate transporter, no gene assigned.
- thiamine [extracellular] ⇌ thiamine [periplasm]. thiamine transport via diffusion, no gene assigned.
- ATP [cytosol] + H2O [cytosol] + thiamine [periplasm] → ADP [cytosol] + H [cytosol] + Orthophosphate [cytosol] + Thiamine [cytosol]. thiamine ABC transporter, no gene assigned.
- putrescine [extracellular] ⇌ putrescine [periplasm]. putrescine transport via diffusion, no gene assigned.
- ATP [cytosol] + H2O [cytosol] + putrescine [periplasm] → ADP [cytosol] + H [cytosol] + Orthophosphate [cytosol] + Putrescine [cytosol]. ABC putrescine transporter, no gene assigned.
- spermidine [extracellular] ⇌ spermidine [periplasm]. spermidine transport via diffusion, no gene assigned.
- ATP [cytosol] + H2O [cytosol] + spermidine [periplasm] → ADP [cytosol] + H [cytosol] + Orthophosphate [cytosol] + Spermidine [cytosol]. ABC spermidine transporter, no gene assigned.
- betaine [extracellular] ⇌ betaine [periplasm]. glycine betaine transport via diffusion, no gene assigned.
- ATP [cytosol] + betaine [periplasm] + H2O [cytosol] → ADP [cytosol] + Betaine [cytosol] + H [cytosol] + Orthophosphate [cytosol]. ABC glycine betaine transporter, no gene assigned.
- L-proline [extracellular] ⇌ L-proline [periplasm]. proline transport via diffusion, no gene assigned.
- ATP [cytosol] + H2O [cytosol] + L-proline [periplasm] → ADP [cytosol] + H [cytosol] + Orthophosphate [cytosol] + L-Proline [cytosol]. ABC L-proline transporter, no gene assigned.
- choline [extracellular] ⇌ choline [periplasm]. choline transport via diffusion, no gene assigned.
- ATP [cytosol] + choline [periplasm] + H2O [cytosol] → ADP [cytosol] + Choline [cytosol] + H [cytosol] + Orthophosphate [cytosol]. ABC choline transporter, no gene assigned.
- D-Sorbitol [extracellular] ⇌ D-Sorbitol [periplasm]. sorbitol transport via diffusion, no gene assigned.
- ATP [cytosol] + H2O [cytosol] + D-Sorbitol [periplasm] → ADP [cytosol] + H [cytosol] + Orthophosphate [cytosol] + D-Sorbitol [cytosol]. ABC sorbitol transporter, no gene assigned.
- Mannitol [extracellular] ⇌ Mannitol [periplasm]. Mannitol transport via diffusion, no gene assigned.
- ATP [cytosol] + H2O [cytosol] + Mannitol [periplasm] → ADP [cytosol] + H [cytosol] + Mannitol [cytosol] + Orthophosphate [cytosol]. ABC Mannitol transporter, no gene assigned.
- Glycerol [extracellular] ⇌ Glycerol [periplasm]. glycerol transport via diffusion, no gene assigned.
- ATP [cytosol] + Glycerol [periplasm] + H2O [cytosol] → ADP [cytosol] + Glycerol [cytosol] + H [cytosol] + Orthophosphate [cytosol]. ABC glycerol transporter, no gene assigned.
- D-Ribose [extracellular] ⇌ D-Ribose [periplasm]. D-ribose transport via diffusion, no gene assigned.
- ATP [cytosol] + H2O [cytosol] + D-Ribose [periplasm] → ADP [cytosol] + H [cytosol] + Orthophosphate [cytosol] + D-Ribose [cytosol]. ABC ribose transporter, encoded by 14_3 or 141_10 or 112_96 or 112_97 or 98_3 or 133_77 or 79_1 or 98_4 or 133_2 or 111_165 or 80_40 or 71_49 or 112_16 or 120_27 or 106_2 or 40_9 or 144_3 or 131_69 or 130_11 or 66_24 or 152_24 or 69_18 or 112_130 or 109_84 or 111_7 or 112_74 or 84_29 or 120_11 or 113_46 or 114_15 or 115_61 or 111_185 or 17_2 or 83_54 or 115_62 or 111_29 or 130_21 or 107_34 or 128_108 or 107_35 or 51_1 or 111_25 or 51_2 or 71_68 or 112_142 or 126_2 or 83_48 or 81_6 or 122_3 or 127_143 or 44_35 or 132_57 or 153_16 or 126_69 or 112_152 or 112_151 or 129_52 or 73_97 or 113_20 or 111_129 or 111_124 or 69_55 or 82_20 or 69_54 or 67_27 or 8_15 or 110_39 or 50_2 or 109_38 or 113_29 or 127_3 or 99_11 or 104_5 or 127_2 or 111_139 or 69_69 or 16_13 or 65_13 or 8_23 or 130_58 or 16_12 or 127_92 or 15_2 or 80_28 or 83_19 or 69_72 or 79_37 or 74_25 or 74_26 or 118_17 or 114_51 or 99_4 or 38_10 or 112_107 or 65_29 or 137_17 or 112_189 or 113_76 or 115_11 or 112_21 or 115_16 or 111_56 or 8_6 or 83_9 or 120_6 or 17_48 or 109_25 or 65_37 or 126_26 or 126_27 or 65_38 or 112_110 or 109_21 or 127_105 or 112_29.
- D-Xylose [extracellular] ⇌ D-Xylose [periplasm]. D-xylose transport via diffusion, no gene assigned.
- ATP [cytosol] + H2O [cytosol] + D-Xylose [periplasm] → ADP [cytosol] + H [cytosol] + Orthophosphate [cytosol] + D-Xylose [cytosol]. ABC xylose transporter, no gene assigned.
- D-Fructose [extracellular] ⇌ D-Fructose [periplasm]. D-fructose transport via diffusion, no gene assigned.
- D-Fructose [periplasm] + Phosphoenolpyruvate [cytosol] ⇌ D-Fructose1-phosphate [cytosol] + Pyruvate [cytosol]. Fructose transport via PEP:Pyr PTS, no gene assigned.
- 2 Sodium [periplasm] + Pyruvate [periplasm] ⇌ 2 Sodium [cytosol] + Pyruvate [cytosol]. Pyruvate transport via Na+ symport, no gene assigned.
- ATP [cytosol] + D-Fructose [periplasm] + H2O [cytosol] → ADP [cytosol] + D-Fructose [cytosol] + H [cytosol] + Orthophosphate [cytosol]. ABC fructose transporter, no gene assigned.
- Orthophosphate [extracellular] ⇌ Orthophosphate [periplasm]. phosphate transport via diffusion, no gene assigned.
- L-Glutamate [extracellular] ⇌ L-Glutamate [periplasm]. L-glutamate transport via diffusion, no gene assigned.
- ATP [cytosol] + L-Glutamate [periplasm] + H2O [cytosol] → ADP [cytosol] + L-Glutamate [cytosol] + H [cytosol] + Orthophosphate [cytosol]. ABC L-glutamate transporter, no gene assigned.
- L-Asparagine [extracellular] ⇌ L-Asparagine [periplasm]. L-asparagine transport via diffusion, no gene assigned.
- L-Asparagine [periplasm] + ATP [cytosol] + H2O [cytosol] → ADP [cytosol] + L-Asparagine [cytosol] + H [cytosol] + Orthophosphate [cytosol]. ABC L-asparagine transporter, no gene assigned.
- H2O [extracellular] ⇌ H2O [periplasm]. H2O transport via diffusion, no gene assigned.
- NH3 [extracellular] ⇌ NH3 [periplasm]. Ammonia transport via diffusion, no gene assigned.
- Sodium [extracellular] ⇌ Sodium [periplasm]. Sodium transport via diffusion, no gene assigned.
- CO2 [extracellular] ⇌ CO2 [periplasm]. CO2 transport via diffusion, no gene assigned.
- Oxygen [extracellular] ⇌ Oxygen [periplasm]. O2 transport via diffusion, no gene assigned.
- Succinate [extracellular] ⇌ Succinate [periplasm]. Succinate transport via diffusion, no gene assigned.
- 2 Sodium [periplasm] + Succinate [periplasm] → 2 Sodium [cytosol] + Succinate [cytosol]. Succinate transport via Na+ symport, no gene assigned.
- (S)-Malate [extracellular] ⇌ (S)-Malate [periplasm]. Malate transport via diffusion, no gene assigned.
- (S)-Malate [periplasm] + 2 Sodium [periplasm] ⇌ (S)-Malate [cytosol] + 2 Sodium [cytosol]. (S)-Malate transport via Na+ symport, no gene assigned.
- Fumarate [extracellular] ⇌ Fumarate [periplasm]. Fumarate transport via diffusion, no gene assigned.
- Fumarate [periplasm] + 2 Sodium [periplasm] ⇌ Fumarate [cytosol] + 2 Sodium [cytosol]. Fumarate transport via Na+ symport, no gene assigned.
- Pyruvate [extracellular] ⇌ Pyruvate [periplasm]. Pyruvate transport via diffusion, no gene assigned.
- 2-Oxobutanoate [extracellular] ⇌ 2-Oxobutanoate [periplasm]. 2-Oxobutanoate transport via diffusion, no gene assigned.
- 2-Oxobutanoate [periplasm] + 2 Sodium [periplasm] → 2-Oxobutanoate [cytosol] + 2 Sodium [cytosol]. 2-Oxobutanoate transport via Na+ symport, no gene assigned.
- 2-Oxopentanoicacid [extracellular] ⇌ 2-Oxopentanoicacid [periplasm]. 2-Oxopentanoic acid transport via diffusion, no gene assigned.
- 2-Oxopentanoicacid [periplasm] + 2 Sodium [periplasm] ⇌ 2-Oxopentanoicacid [cytosol] + 2 Sodium [cytosol]. 2-Oxopentanoic acid transport via Na+ symport, no gene assigned.
- 3'-UMP [extracellular] ⇌ 3'-UMP [periplasm]. 3'-UMP transport via diffusion, no gene assigned.
- 3'-UMP [periplasm] + H [periplasm] ⇌ 3'-UMP [cytosol] + H [cytosol]. 3'-UMP transport via proton symport, no gene assigned.
- 3'-GMP [extracellular] ⇌ 3'-GMP [periplasm]. 3'-GMP transport via diffusion, no gene assigned.
- 3'-GMP [periplasm] + H [periplasm] ⇌ 3'-GMP [cytosol] + H [cytosol]. 3'-GMP transport via proton symport, no gene assigned.
- 3'-CMP [extracellular] ⇌ 3'-CMP [periplasm]. 3'-CMP transport via diffusion, no gene assigned.
- 3'-CMP [periplasm] + H [periplasm] ⇌ 3'-CMP [cytosol] + H [cytosol]. 3'-CMP transport via proton symport, no gene assigned.
- D-Alanine [extracellular] ⇌ D-Alanine [periplasm]. D-Alanine transport via diffusion, no gene assigned.
- D-Alanine [periplasm] + ATP [cytosol] + H2O [cytosol] → ADP [cytosol] + D-Alanine [cytosol] + H [cytosol] + Orthophosphate [cytosol]. ABC D-Alanine transporter, no gene assigned.
- L-Alanine [extracellular] ⇌ L-Alanine [periplasm]. L-Alanine transport via diffusion, no gene assigned.
- L-Alanine [periplasm] + ATP [cytosol] + H2O [cytosol] → ADP [cytosol] + L-Alanine [cytosol] + H [cytosol] + Orthophosphate [cytosol]. ABC L-Alanine transporter, no gene assigned.
- Glycine [extracellular] ⇌ Glycine [periplasm]. L-Glycine transport via diffusion, no gene assigned.
- ATP [cytosol] + Glycine [periplasm] + H2O [cytosol] → ADP [cytosol] + Glycine [cytosol] + H [cytosol] + Orthophosphate [cytosol]. ABC L-Glycine transporter, no gene assigned.
- D-Mannose [extracellular] ⇌ D-Mannose [periplasm]. Mannose transport via diffusion, no gene assigned.
- D-Mannose [periplasm] + Phosphoenolpyruvate [cytosol] → D-Mannose6-phosphate [cytosol] + Pyruvate [cytosol]. mannose transport via PEP:Pyr PTS, no gene assigned.
- H [periplasm] + D-Mannose 6-phosphate [periplasm] ⇌ H [cytosol] + D-Mannose6-phosphate [cytosol]. D-Mannose 6-phosphate transport via proton symport, no gene assigned.
- Nickel [extracellular] ⇌ Nickel [periplasm]. Nickel transport via diffusion, no gene assigned.
- ATP [cytosol] + H2O [cytosol] + Nickel [periplasm] → ADP [cytosol] + H [cytosol] + Nickel [cytosol] + Orthophosphate [cytosol]. ABC Nickel transporter, no gene assigned.
- D-Glucose [extracellular] ⇌ D-Glucose [periplasm]. Glucose transport via diffusion, no gene assigned.
- ATP [cytosol] + D-Glucose [periplasm] + H2O [cytosol] → ADP [cytosol] + D-Glucose [cytosol] + H [cytosol] + Orthophosphate [cytosol]. ABC Glucose transporter, no gene assigned.
- Acetate [extracellular] ⇌ Acetate [periplasm]. Acetate transport via diffusion, no gene assigned.
- Acetate [periplasm] + Sodium [periplasm] → Acetate [cytosol] + Sodium [cytosol]. Acetate via Na+ symport, no gene assigned.
- L-Phenylalanine [extracellular] ⇌ L-Phenylalanine [periplasm]. L-phenylalanine transport via diffusion, no gene assigned.
- ATP [cytosol] + H2O [cytosol] + L-Phenylalanine [periplasm] → ADP [cytosol] + H [cytosol] + L-Phenylalanine [cytosol] + Orthophosphate [cytosol]. ABC L-phenylalanine transporter, no gene assigned.
- L-Tryptophan [extracellular] ⇌ L-Tryptophan [periplasm]. L-Tryptophan transport via diffusion, no gene assigned.
- ATP [cytosol] + H2O [cytosol] + L-Tryptophan [periplasm] → ADP [cytosol] + H [cytosol] + Orthophosphate [cytosol] + L-Tryptophan [cytosol]. ABC L-Tryptophan transporter, no gene assigned.
- L-Serine [extracellular] ⇌ L-Serine [periplasm]. L-Serine transport via diffusion, no gene assigned.
- ATP [cytosol] + H2O [cytosol] + L-Serine [periplasm] → ADP [cytosol] + H [cytosol] + Orthophosphate [cytosol] + L-Serine [cytosol]. ABC L-Serine transporter, no gene assigned.
- Glyoxylate [extracellular] ⇌ Glyoxylate [periplasm]. Glyoxylate transport via diffusion, no gene assigned.
- Glyoxylate [periplasm] + Sodium [periplasm] → Glyoxylate [cytosol] + Sodium [cytosol]. Glyoxylate via Na+ symport, no gene assigned.
- Formate [extracellular] ⇌ Formate [periplasm]. Formate transport via diffusion, no gene assigned.
- Formate [periplasm] + H [periplasm] ⇌ Formate [cytosol] + H [cytosol]. Formate via proton symport, no gene assigned.
- Formaldehyde [extracellular] ⇌ Formaldehyde [periplasm]. Formaldehyde transport via diffusion, no gene assigned.
- Formaldehyde [periplasm] ⇌ Formaldehyde [cytosol]. Formaldehyde via diffusion, no gene assigned.
- Urea [extracellular] ⇌ Urea [periplasm]. Urea transport via diffusion, no gene assigned.
- Urea [periplasm] ⇌ Urea [cytosol]. Urea via diffusion, no gene assigned.
- beta-Alanine [extracellular] ⇌ beta-Alanine [periplasm]. Beta-Alanine transport via diffusion, no gene assigned.
- beta-Alanine [periplasm] + H [periplasm] → beta-Alanine [cytosol] + H [cytosol]. Beta-Alanine via proton symport, no gene assigned.
- Uracil [extracellular] ⇌ Uracil [periplasm]. Uracil transport via diffusion, no gene assigned.
- Sodium [periplasm] + Uracil [periplasm] → Sodium [cytosol] + Uracil [cytosol]. Uracil via Na+ symport, no gene assigned.
- Cytosine [extracellular] ⇌ Cytosine [periplasm]. Cytosine transport via diffusion, no gene assigned.
- Cytosine [periplasm] + Sodium [periplasm] → Cytosine [cytosol] + Sodium [cytosol]. Cytosine via Na+ symport, no gene assigned.
- Benzoate [extracellular] ⇌ Benzoate [periplasm]. Benzoate transport via diffusion, no gene assigned.
- Benzoate [periplasm] + H [periplasm] → Benzoate [cytosol] + H [cytosol]. Benzoate via proton symport, no gene assigned.
- (R)-Lactate [extracellular] ⇌ (R)-Lactate [periplasm]. (R)-Lactate transport via diffusion, no gene assigned.
- H [periplasm] + (R)-Lactate [periplasm] → H [cytosol] + (R)-Lactate [cytosol]. (R)-Lactate via proton symport, no gene assigned.
- (S)-Lactate [extracellular] ⇌ (S)-Lactate [periplasm]. (S)-Lactate transport via diffusion, no gene assigned.
- H [periplasm] + (S)-Lactate [periplasm] → H [cytosol] + (S)-Lactate [cytosol]. (S)-Lactate via proton symport, no gene assigned.
- (R)-Malate [extracellular] ⇌ (R)-Malate [periplasm]. (R)-Malate transport via diffusion, no gene assigned.
- (R)-Malate [periplasm] + 2 Sodium [periplasm] ⇌ (R)-Malate [cytosol] + 2 Sodium [cytosol]. (R)-Malate transport via Na+ symport, no gene assigned.
- Magnesium [extracellular] ⇌ Magnesium [periplasm]. Magnesium transport via diffusion, no gene assigned.
- Magnesium [periplasm] → Magnesium [cytosol]. Magnesium transporter, no gene assigned.
- H [periplasm] + D-Glucuronate [periplasm] ⇌ D-Glucuronate [cytosol] + H [cytosol]. D-Glucuronate via proton symport, no gene assigned.
- Potassium [extracellular] ⇌ Potassium [periplasm]. Potassium transport via diffusion, no gene assigned.
- ATP [cytosol] + H2O [cytosol] + Potassium [periplasm] → ADP [cytosol] + H [cytosol] + Potassium [cytosol] + Orthophosphate [cytosol]. ABC Potassium transporter, no gene assigned.
- Adenine [extracellular] ⇌ Adenine [periplasm]. Adenine transport via diffusion, no gene assigned.
- Adenine [periplasm] + Sodium [periplasm] → Adenine [cytosol] + Sodium [cytosol]. Adenine via Na+ symport, no gene assigned.
- Thymine [extracellular] ⇌ Thymine [periplasm]. Thymine transport via diffusion, no gene assigned.
- Sodium [periplasm] + Thymine [periplasm] → Sodium [cytosol] + Thymine [cytosol]. Thymine via Na+ symport, no gene assigned.
- Guanine [extracellular] ⇌ Guanine [periplasm]. Guanine transport via diffusion, no gene assigned.
- Guanine [periplasm] + Sodium [periplasm] → Guanine [cytosol] + Sodium [cytosol]. Guanine via Na+ symport, no gene assigned.
- Riboflavin [extracellular] ⇌ Riboflavin [periplasm]. Riboflavin transport via diffusion, no gene assigned.
- Sodium [periplasm] + Riboflavin [periplasm] → Sodium [cytosol] + Riboflavin [cytosol]. Riboflavin via Na+ symport, no gene assigned.
- Hypoxanthine [extracellular] ⇌ Hypoxanthine [periplasm]. Hypoxanthine transport via diffusion, no gene assigned.
- Hypoxanthine [periplasm] + Sodium [periplasm] → Hypoxanthine [cytosol] + Sodium [cytosol]. Hypoxanthine via Na+ symport, no gene assigned.
- Xanthine [extracellular] ⇌ Xanthine [periplasm]. Xanthine transport via diffusion, no gene assigned.
- Sodium [periplasm] + Xanthine [periplasm] → Sodium [cytosol] + Xanthine [cytosol]. Xanthine via Na+ symport, no gene assigned.
- 5,6-Dihydrouracil [extracellular] ⇌ 5,6-Dihydrouracil [periplasm]. 5,6-Dihydrouracil transport via diffusion, no gene assigned.
- 5,6-Dihydrouracil [periplasm] + Sodium [periplasm] → 5,6-Dihydrouracil [cytosol] + Sodium [cytosol]. 5,6-Dihydrouracil via Na+ symport, no gene assigned.
- Cobinamide [extracellular] ⇌ Cobinamide [periplasm]. Cobinamide transport via diffusion, no gene assigned.
- ATP [cytosol] + Cobinamide [periplasm] + H2O [cytosol] → ADP [cytosol] + Cobinamide [cytosol] + H [cytosol] + Orthophosphate [cytosol]. ABC Cobinamide transporter, no gene assigned.
- Taurine [extracellular] ⇌ Taurine [periplasm]. Taurine transport via diffusion, no gene assigned.
- ATP [cytosol] + H2O [cytosol] + Taurine [periplasm] → ADP [cytosol] + H [cytosol] + Orthophosphate [cytosol] + Taurine [cytosol]. Taurine ABC transporter, encoded by 14_3 or 141_10 or 112_96 or 112_97 or 98_3 or 98_4 or 133_2 or 80_40 or 71_49 or 71_1 or 112_16 or 120_27 or 106_2 or 40_9 or 144_3 or 131_69 or 130_11 or 66_24 or 69_18 or 112_130 or 109_84 or 112_74 or 84_29 or 120_11 or 114_15 or 113_46 or 111_185 or 17_2 or 83_54 or 115_62 or 130_21 or 107_34 or 107_35 or 128_108 or 111_25 or 51_1 or 51_2 or 71_68 or 112_142 or 126_2 or 113_106 or 83_48 or 81_6 or 122_3 or 127_143 or 44_35 or 153_16 or 132_57 or 112_152 or 129_52 or 73_97 or 113_20 or 111_129 or 111_124 or 82_20 or 67_27 or 8_15 or 110_39 or 50_2 or 113_29 or 99_11 or 127_2 or 111_139 or 69_69 or 65_13 or 130_58 or 73_37 or 127_92 or 15_2 or 83_19 or 80_28 or 69_72 or 79_37 or 74_25 or 118_17 or 114_51 or 112_107 or 65_29 or 137_17 or 79_41 or 112_189 or 113_76 or 115_11 or 112_21 or 111_56 or 8_6 or 83_9 or 120_6 or 17_48 or 109_25 or 65_37 or 111_57 or 126_27 or 65_38 or 112_110 or 109_21 or 127_105 or 112_29.
- D-Glycerate [extracellular] ⇌ D-Glycerate [periplasm]. D-Glycerate transport via diffusion, no gene assigned.
- D-Glycerate [periplasm] + H [periplasm] → D-Glycerate [cytosol] + H [cytosol]. D-Glycerate via proton symport, no gene assigned.
- Ethanol [extracellular] ⇌ Ethanol [periplasm]. Ethanol transport via diffusion, no gene assigned.
- Ethanol [periplasm] + H [periplasm] → Ethanol [cytosol] + H [cytosol]. Ethanol via proton symport, no gene assigned.
- Hydrogen [extracellular] ⇌ Hydrogen [periplasm]. Hydrogen transport via diffusion, no gene assigned.
- Hydrogen [periplasm] ⇌ Hydrogen [cytosol]. Hydrogen via diffusion, no gene assigned.
- D-Phenylalanine [extracellular] ⇌ D-Phenylalanine [periplasm]. D-phenylalanine transport via diffusion, no gene assigned.
- ATP [cytosol] + H2O [cytosol] + D-Phenylalanine [periplasm] → ADP [cytosol] + H [cytosol] + D-Phenylalanine [cytosol] + Orthophosphate [cytosol]. ABC D-phenylalanine transporter, no gene assigned.
- Nitrite [extracellular] ⇌ Nitrite [periplasm]. Nitrite transport via diffusion, no gene assigned.
- H [periplasm] + Nitrite [periplasm] ⇌ H [cytosol] + Nitrite [cytosol]. Nitrite via proton symport, no gene assigned.
- Nitrate [extracellular] ⇌ Nitrate [periplasm]. Nitrate  transport via diffusion, no gene assigned.
- ATP [cytosol] + H2O [cytosol] + Nitrate [periplasm] ⇌ ADP [cytosol] + H [cytosol] + Nitrate [cytosol] + Orthophosphate [cytosol]. ABC Nitrate transporter, no gene assigned.
- Nitrogen [extracellular] ⇌ Nitrogen [periplasm]. Nitrogen transport via diffusion, no gene assigned.
- Nitrogen [periplasm] ⇌ Nitrogen [cytosol]. Nitrogen via diffusion, no gene assigned.
- Propanoate [extracellular] ⇌ Propanoate [periplasm]. Propanoate  transport via diffusion, no gene assigned.
- H [periplasm] + Propanoate [periplasm] → H [cytosol] + Propanoate [cytosol]. Propanoate  via proton symport, no gene assigned.
- D-Arabitol [extracellular] ⇌ D-Arabitol [periplasm]. D-Arabitol transport via diffusion, no gene assigned.
- D-Arabitol [periplasm] + ATP [cytosol] + H2O [cytosol] → D-Arabitol [cytosol] + ADP [cytosol] + H [cytosol] + Orthophosphate [cytosol]. ABC D-Arabitol transporter, no gene assigned.
- L-Cysteate [extracellular] ⇌ L-Cysteate [periplasm]. L-Cysteate transport via diffusion, no gene assigned.
- L-Cysteate [periplasm] + ATP [cytosol] + H2O [cytosol] → L-Cysteate [cytosol] + ADP [cytosol] + H [cytosol] + Orthophosphate [cytosol]. ABC L-Cysteate transporter, no gene assigned.
- D-Aspartate [extracellular] ⇌ D-Aspartate [periplasm]. D-Aspartate transport via diffusion, no gene assigned.
- D-Aspartate [periplasm] + ATP [cytosol] + H2O [cytosol] → ADP [cytosol] + D-Aspartate [cytosol] + H [cytosol] + Orthophosphate [cytosol]. ABC D-Aspartate transporter, no gene assigned.
- 2',3'-CyclicAMP [extracellular] ⇌ 2',3'-CyclicAMP [periplasm]. 2',3'-Cyclic AMP  transport via diffusion, no gene assigned.
- 2',3'-CyclicAMP [periplasm] + H [periplasm] ⇌ 2',3'-CyclicAMP [cytosol] + H [cytosol]. 2',3'-Cyclic AMP  via proton symport, no gene assigned.
- 2',3'-CyclicUMP [extracellular] ⇌ 2',3'-CyclicUMP [periplasm]. 2',3'-Cyclic UMP  transport via diffusion, no gene assigned.
- 2',3'-CyclicUMP [periplasm] + H [periplasm] ⇌ 2',3'-CyclicUMP [cytosol] + H [cytosol]. 2',3'-Cyclic UMP  via proton symport, no gene assigned.
- 2',3'-CyclicGMP [extracellular] ⇌ 2',3'-CyclicGMP [periplasm]. 2',3'-Cyclic GMP  transport via diffusion, no gene assigned.
- 2',3'-CyclicGMP [periplasm] + H [periplasm] ⇌ 2',3'-CyclicGMP [cytosol] + H [cytosol]. 2',3'-Cyclic GMP  via proton symport, no gene assigned.
- Cholinephosphate [extracellular] ⇌ Cholinephosphate [periplasm]. Choline phosphate transport via diffusion, no gene assigned.
- ATP [cytosol] + Cholinephosphate [periplasm] + H2O [cytosol] → ADP [cytosol] + Cholinephosphate [cytosol] + H [cytosol] + Orthophosphate [cytosol]. ABC Choline phosphate transporter, no gene assigned.
- Ribitol [extracellular] ⇌ Ribitol [periplasm]. Ribitol transport via diffusion, no gene assigned.
- ATP [cytosol] + H2O [cytosol] + Ribitol [periplasm] → ADP [cytosol] + H [cytosol] + Orthophosphate [cytosol] + Ribitol [cytosol]. ABC Ribitol transporter, no gene assigned.
- Glycolate [extracellular] ⇌ Glycolate [periplasm]. Glycolate  transport via diffusion, no gene assigned.
- Glycolate [periplasm] + Sodium [periplasm] → Glycolate [cytosol] + Sodium [cytosol]. Glycolate via Na+ symport, no gene assigned.
- 2-Oxoglutarate [extracellular] ⇌ 2-Oxoglutarate [periplasm]. 2-Oxoglutarate  transport via diffusion, no gene assigned.
- 2-Oxoglutarate [periplasm] + H [periplasm] → 2-Oxoglutarate [cytosol] + H [cytosol]. 2-Oxoglutarate  via proton symport, no gene assigned.
- 4-Hydroxy-2-oxoglutarate [extracellular] ⇌ 4-Hydroxy-2-oxoglutarate [periplasm]. 4-Hydroxy-2-oxoglutarate  transport via diffusion, no gene assigned.
- 4-Hydroxy-2-oxoglutarate [periplasm] + H [periplasm] → 4-Hydroxy-2-oxoglutarate [cytosol] + H [cytosol]. 4-Hydroxy-2-oxoglutarate  via proton symport, no gene assigned.
- D-Altronate [extracellular] ⇌ D-Altronate [periplasm]. D-Altronate  transport via diffusion, no gene assigned.
- D-Altronate [periplasm] + H [periplasm] ⇌ D-Altronate [cytosol] + H [cytosol]. D-Altronate  via proton symport, no gene assigned.
- Cys-Gly [extracellular] ⇌ Cys-Gly [periplasm]. Cys-Gly transport via diffusion, no gene assigned.
- ATP [cytosol] + Cys-Gly [periplasm] + H2O [cytosol] → ADP [cytosol] + Cys-Gly [cytosol] + H [cytosol] + Orthophosphate [cytosol]. ABC Cys-Gly transporter, no gene assigned.
- Hippurate [extracellular] ⇌ Hippurate [periplasm]. Hippurate  transport via diffusion, no gene assigned.
- Hippurate [periplasm] + H [periplasm] ⇌ Hippurate [cytosol] + H [cytosol]. Hippurate  via proton symport, no gene assigned.
- Chitobiose [extracellular] ⇌ Chitobiose [periplasm]. Chitobiose  transport via diffusion, no gene assigned.
- Chitobiose [periplasm] + H [periplasm] ⇌ Chitobiose [cytosol] + H [cytosol]. Chitobiose  via proton symport, no gene assigned.